One subsystem of Model Exported from COBRA Toolbox (emilpaulitz/PCM), a genome-scale metabolic model of an organism or community that the file does not name: 4 reactions and 17 genes.

- NAD+ + Malate <=> NADH + Oxaloacetate + H+, proton in the chloroplast. (S)-malate:NAD+ oxidoreductase (EC 1.1.1.37), encoded by LOC125208839 or LOC125212835.
- H2O, water + [FA0705] CoA 2:0 [Acetyl coenzyme A] + Oxaloacetate => CoA + H+, proton + Citrate in the chloroplast. acetyl-CoA:oxaloacetate C-acetyltransferase (thioester-hydrolysing) (EC 2.3.3.1, 2.3.3.3, 2.3.3.5, 2.3.3.16), encoded by lcl_NC_062965.1_prot_XP_047955814.1_978 or lcl_NC_062965.1_prot_XP_047955815.1_979 or lcl_NC_062965.1_prot_XP_047955816.1_980 or lcl_NC_062970.1_prot_XP_047950975.1_5264.
- Citrate <=> H2O, water + cis-Aconitate in the chloroplast. citrate hydro-lyase (cis-aconitate-forming) (EC 4.2.1.3), encoded by LOC125186669 or LOC125193735 or LOC125203286 or lcl_NC_062965.1_prot_XP_047957557.1_2987 or lcl_NC_062969.1_prot_XP_047939042.1_238 or lcl_NC_062970.1_prot_XP_047947557.1_6801.
- NAD+ + CoA + alpha-Ketoglutarate, 2-Oxoglutarate => NADH + CO2, carbon dioxide + H+, proton + Succinyl-CoA in the chloroplast. 2-oxoglutarate:NAD+ 2-oxidoreductase (CoA-succinylating); (EC 1.2.1.105), encoded by lcl_NC_062966.1_prot_XP_047960657.1_959 or lcl_NC_062968.1_prot_XP_047938139.1_5012 or lcl_NC_062970.1_prot_XP_047947905.1_755 or lcl_NC_062970.1_prot_XP_047947906.1_756 or lcl_NC_062970.1_prot_XP_047947907.1_757. Evidence and GPR from Uniprot or BRENDA

Subsystem: MetaCyc:TCA cycle II (plants and fungi)